One subsystem of Skeletal Muscle ['T1(81405)'] (ACabbia/tissueModels-distance), a genome-scale metabolic model of an organism or community that the file does not name: 14 reactions and 19 genes.
The model file names no subsystems; reactions are grouped by the subsystem or pathway that their identifiers have in BiGG, VMH, KEGG or MetaCyc, so a group may be only a fragment of its pathway.

- aldehydo-N-acetyl-D-glucosamine <=> aldehydo-N-acetyl-D-mannosamine in the cytoplasm. N-acetylglucosamine 2-epimerase (EC 5.1.3.8), encoded by HGNC:9959.
- N-acetyl-D-mannosamine 6-phosphate(2-) + H2O + phosphoenolpyruvate => N-acetylneuraminic acid 9-phosphate + phosphate in the cytoplasm. N-Acetylneuraminate 9-phosphate pyruvate-lyase (pyruvate-phosphorylating) (EC 2.5.1.57), encoded by HGNC:19237.
- N-acetylneuraminic acid 9-phosphate + H2O => N-acetylneuraminate + phosphate in the cytoplasm. N-Acetylneuraminate 9-phosphate phosphohydrolase (EC 3.1.3.29), encoded by HGNC:124 or HGNC:16140 or HGNC:29609.
- N-acetylneuraminate + CTP(4-) => CMP-N-acetyl-beta-neuraminate(2-) + diphosphate(3-) in the cytoplasm. CMP sialic acid synthase, encoded by HGNC:18290.
- N-acetylneuraminate + CTP(4-) => CMP-N-acetyl-beta-neuraminate(2-) + diphosphate(3-) in the nucleus. CMP sialic acid synthase, nuclear (EC 2.7.7.43), encoded by HGNC:18290.
- ATP(4-) + D-glucosamine => ADP(3-) + D-glucosamine 6-phosphate + H+ in the cytoplasm. hexokinase (D-glucosamine:ATP) (EC 2.7.1.1, 2.7.1.8), encoded by HGNC:23302 or HGNC:4195 or HGNC:4922 or HGNC:4923 or HGNC:4925.
- acetyl-CoA(4-) + D-glucosamine 6-phosphate => N-acetyl-D-glucosamine 6-phosphate(2-) + coenzyme A(4-) + H+ in the cytoplasm. N-acetylglucosamine-6-phosphate synthase, encoded by HGNC:19980.
- H2O + UDP-N-acetyl-alpha-D-glucosamine(2-) => aldehydo-N-acetyl-D-mannosamine + H+ + UDP(3-) in the endoplasmic reticulum. UDP-N-acetyl-D-glucosamine 2-epimerase Aminosugars metabolism EC:5.1.3.14 (EC 3.2.1.183, 5.1.3.7), encoded by HGNC:23657.
- D-glucosamine + ITP(3-) => D-glucosamine 6-phosphate + H+ + IDP(3-) in the cytoplasm. Glycolysis / Glyconeogenesis EC:2.7.1.1, encoded by HGNC:4922 or HGNC:4923 or HGNC:4925.
- dATP(4-) + D-glucosamine => dADP(3-) + D-glucosamine 6-phosphate + H+ in the cytoplasm. Glycolysis / Glyconeogenesis EC:2.7.1.1, encoded by HGNC:4922 or HGNC:4923 or HGNC:4925.
- GDP-4-dehydro-6-deoxy-alpha-D-mannose(2-) + H+ + NADH(2-) => GDP-L-fucose(2-) + NAD(1-) in the cytoplasm. GDP-L-fucose:NADP+ 4-oxidoreductase (3,5-epimerizing) Fructose and mannose metabolism EC:1.1.1.271, encoded by HGNC:12390.
- 2 chitin + H2O => 3 N,N'-diacetylchitobiose in the extracellular space. EC:3.2.1.14, encoded by HGNC:17432 or HGNC:1936.
- N,N'-diacetylchitobiose [extracellular space] => N,N'-diacetylchitobiose [lysosome]. Transport reaction, no gene assigned.
- N,N'-diacetylchitobiose + H2O => 2 aldehydo-N-acetyl-D-glucosamine in the lysosome. beta-N-acetylhexosaminidase Aminosugars metabolism EC:3.2.1.52, encoded by HGNC:4878 and HGNC:4879 and HGNC:7056.

Subsystem: Aminosugar metabolism